Folate metabolism in an organism or community that the file does not name
Subsystem of Pseudomonas_E_qingdaonensis_S29_bc29_testmultiplegenomes (TheMEMOLab/SalmonMicrobialGenomeAtlas_SMGA), a genome-scale metabolic model of an organism or community that the file does not name. It holds 21 reactions and 25 genes.

1. 4-amino-4-deoxychorismate synthase, EC 2.6.1.85
   chorismate + L-glutamine => 4-amino-4-deoxychorismate + L-glutamate  (cytosol)
   Genes: Pseudomonas_E_qingdaonensis_S29_bc29__testmultiplegenomes.RAST.CDS.5473 or (Pseudomonas_E_qingdaonensis_S29_bc29__testmultiplegenomes.RAST.CDS.2499 or Pseudomonas_E_qingdaonensis_S29_bc29__testmultiplegenomes.RAST.CDS.2500)

2. 4-aminobenzoate synthase, EC 4.1.3.38
   4-amino-4-deoxychorismate => 4-Aminobenzoate + proton + Pyruvate  (cytosol)
   Genes: Pseudomonas_E_qingdaonensis_S29_bc29__testmultiplegenomes.RAST.CDS.425

3. dihydropteroate synthase
   2-Amino-4-hydroxy-6-hydroxymethyl-7,8-dihydropteridine + 4-Aminobenzoate => Dihydropteroate + Water  (cytosol)
   Genes: Pseudomonas_E_qingdaonensis_S29_bc29__testmultiplegenomes.RAST.CDS.5789 or (Pseudomonas_E_qingdaonensis_S29_bc29__testmultiplegenomes.RAST.CDS.5441 or Pseudomonas_E_qingdaonensis_S29_bc29__testmultiplegenomes.RAST.CDS.5440 or Pseudomonas_E_qingdaonensis_S29_bc29__testmultiplegenomes.RAST.CDS.5816)

4. dihydrofolate synthase, EC 6.3.2.12, 6.3.2.17
   ATP + Dihydropteroate + L-glutamate => ADP + 7,8-Dihydrofolate + proton + hydrogenphosphate  (cytosol)
   Genes: Pseudomonas_E_qingdaonensis_S29_bc29__testmultiplegenomes.RAST.CDS.460 and Pseudomonas_E_qingdaonensis_S29_bc29__testmultiplegenomes.RAST.CDS.460

5. dihydrofolate reductase
   7,8-Dihydrofolate + Nicotinamide adenine dinucleotide phosphate <=> Folate + Nicotinamide adenine dinucleotide phosphate - reduced  (cytosol)
   Genes: Pseudomonas_E_qingdaonensis_S29_bc29__testmultiplegenomes.RAST.CDS.5913 or Pseudomonas_E_qingdaonensis_S29_bc29__testmultiplegenomes.RAST.CDS.5214

6. Dihydrofolate Reductase, EC 1.5.1.3
   7,8-Dihydrofolate + proton + Nicotinamide adenine dinucleotide phosphate - reduced <=> Nicotinamide adenine dinucleotide phosphate + 5,6,7,8-Tetrahydrofolate  (cytosol)
   Genes: Pseudomonas_E_qingdaonensis_S29_bc29__testmultiplegenomes.RAST.CDS.5913 or Pseudomonas_E_qingdaonensis_S29_bc29__testmultiplegenomes.RAST.CDS.5214

7. rxn03005
   N2-Formyl-N1-(5-phospho-D-ribosyl)glycinamide + 2 proton + 5,6,7,8-Tetrahydrofolate <=> N1-(5-Phospho-D-ribosyl)glycinamide + Water + 5,10-Methenyltetrahydrofolate  (cytosol)
   Genes: Pseudomonas_E_qingdaonensis_S29_bc29__testmultiplegenomes.RAST.CDS.155

8. aminomethyltransferase
   5-formyltetrahydrofolate(2-) + proton <=> Water + 5,10-Methenyltetrahydrofolate  (cytosol)
   Genes: Pseudomonas_E_qingdaonensis_S29_bc29__testmultiplegenomes.RAST.CDS.3936 or Pseudomonas_E_qingdaonensis_S29_bc29__testmultiplegenomes.RAST.CDS.5341 or Pseudomonas_E_qingdaonensis_S29_bc29__testmultiplegenomes.RAST.CDS.3934 or Pseudomonas_E_qingdaonensis_S29_bc29__testmultiplegenomes.RAST.CDS.3935

9. Methenyltetrahydrofolate Cyclohydrolase, EC 1.5.1.15, 3.5.4.9
   Water + 5,10-Methenyltetrahydrofolate <=> 10-Formyltetrahydrofolate + proton  (cytosol)
   Genes: Pseudomonas_E_qingdaonensis_S29_bc29__testmultiplegenomes.RAST.CDS.685

10. Folylpolyglutamate Synthetase (10Fthf)
   10-Formyltetrahydrofolate + ATP + 4 L-glutamate => 10-formyltetrahydrofolate-[Glu](5) + ADP + 3 Water + proton + hydrogenphosphate  (cytosol)
   Genes: Pseudomonas_E_qingdaonensis_S29_bc29__testmultiplegenomes.RAST.CDS.460 and Pseudomonas_E_qingdaonensis_S29_bc29__testmultiplegenomes.RAST.CDS.460

11. formyltetrahydrofolate deformylase, EC 3.5.1.10
   10-Formyltetrahydrofolate + Water => Formate + proton + 5,6,7,8-Tetrahydrofolate  (cytosol)
   Genes: Pseudomonas_E_qingdaonensis_S29_bc29__testmultiplegenomes.RAST.CDS.5346 or Pseudomonas_E_qingdaonensis_S29_bc29__testmultiplegenomes.RAST.CDS.6124

12. Methylenetetrahydrofolate Dehydrogenase (NADP), EC 1.5.1.5
   5,10-Methylenetetrahydrofolate + Nicotinamide adenine dinucleotide phosphate <=> 5,10-Methenyltetrahydrofolate + Nicotinamide adenine dinucleotide phosphate - reduced  (cytosol)
   Genes: Pseudomonas_E_qingdaonensis_S29_bc29__testmultiplegenomes.RAST.CDS.685

13. dihydropteroate synthase, EC 2.5.1.15
   2-Amino-4-hydroxy-6-hydroxymethyl-7,8-dihydropteridine diphosphate + 4-Aminobenzoate => Dihydropteroate + Diphosphate  (cytosol)
   Genes: Pseudomonas_E_qingdaonensis_S29_bc29__testmultiplegenomes.RAST.CDS.5789 or (Pseudomonas_E_qingdaonensis_S29_bc29__testmultiplegenomes.RAST.CDS.5440 or Pseudomonas_E_qingdaonensis_S29_bc29__testmultiplegenomes.RAST.CDS.5441 or Pseudomonas_E_qingdaonensis_S29_bc29__testmultiplegenomes.RAST.CDS.5816)

14. dihydroneopterin aldolase
   Dihydroneopterin => 2-Amino-4-hydroxy-6-hydroxymethyl-7,8-dihydropteridine + glycolaldehyde  (cytosol)
   Genes: Pseudomonas_E_qingdaonensis_S29_bc29__testmultiplegenomes.RAST.CDS.5439

15. 2-amino-4-hydroxy-6-hydroxymethyldihydropteridine diphosphokinase
   2-Amino-4-hydroxy-6-hydroxymethyl-7,8-dihydropteridine + ATP => 2-Amino-4-hydroxy-6-hydroxymethyl-7,8-dihydropteridine diphosphate + AMP + proton  (cytosol)
   Genes: Pseudomonas_E_qingdaonensis_S29_bc29__testmultiplegenomes.RAST.CDS.5441 or Pseudomonas_E_qingdaonensis_S29_bc29__testmultiplegenomes.RAST.CDS.5440 or Pseudomonas_E_qingdaonensis_S29_bc29__testmultiplegenomes.RAST.CDS.5816

16. 5-Formethyltetrahydrofolate Cyclo-Ligase, EC 6.3.3.2
   5-formyltetrahydrofolate(2-) + ATP => ADP + 5,10-Methenyltetrahydrofolate + hydrogenphosphate  (cytosol)
   Genes: Pseudomonas_E_qingdaonensis_S29_bc29__testmultiplegenomes.RAST.CDS.5137

17. methylenetetrahydrofolate reductase NADPH2
   5-Methyltetrahydrofolate + Nicotinamide adenine dinucleotide phosphate <=> 2 proton + 5,10-Methylenetetrahydrofolate + Nicotinamide adenine dinucleotide phosphate - reduced  (cytosol)
   Genes: Pseudomonas_E_qingdaonensis_S29_bc29__testmultiplegenomes.RAST.CDS.4295

18. GTP 7, 8-8, 9-Dihydrolase, EC 3.5.4.16
   GTP + Water => Formamidopyrimidine nucleoside triphosphate  (cytosol)
   Genes: Pseudomonas_E_qingdaonensis_S29_bc29__testmultiplegenomes.RAST.CDS.4901 or Pseudomonas_E_qingdaonensis_S29_bc29__testmultiplegenomes.RAST.CDS.323

19. Formamidopyrimidine Nucleoside Triphosphate 7, 8-8, 9-Dihydrolase, EC 3.5.4.16
   Formamidopyrimidine nucleoside triphosphate + Water => 2,5-Diaminopyrimidine nucleoside triphosphate + Formate + proton  (cytosol)
   Genes: Pseudomonas_E_qingdaonensis_S29_bc29__testmultiplegenomes.RAST.CDS.4901 or Pseudomonas_E_qingdaonensis_S29_bc29__testmultiplegenomes.RAST.CDS.323

20. GTP 7, 8-8, 9-Dihydrolase, EC 3.5.4.16
   2,5-Diaminopyrimidine nucleoside triphosphate => 2,5-Diamino-6-(5-triphosphoryl-3,4-trihydroxy-2-oxopentyl)- amino-4-oxopyrimidine  (cytosol)
   Genes: Pseudomonas_E_qingdaonensis_S29_bc29__testmultiplegenomes.RAST.CDS.4901 or Pseudomonas_E_qingdaonensis_S29_bc29__testmultiplegenomes.RAST.CDS.323

21. 2-Amino-4-Hydroxy-6- (Erythro-1, 2, 3-Trihydroxypropyl) Dihydropteridine Triphosphate 7, 8-8, 9-Dihydrolase, EC 3.5.4.16
   7,8-dihydroneopterin 3-triphosphate(4-) + Water => 2,5-Diamino-6-(5-triphosphoryl-3,4-trihydroxy-2-oxopentyl)- amino-4-oxopyrimidine  (cytosol)
   Genes: Pseudomonas_E_qingdaonensis_S29_bc29__testmultiplegenomes.RAST.CDS.6011 or Pseudomonas_E_qingdaonensis_S29_bc29__testmultiplegenomes.RAST.CDS.4901 or Pseudomonas_E_qingdaonensis_S29_bc29__testmultiplegenomes.RAST.CDS.323

Genes: Pseudomonas_E_qingdaonensis_S29_bc29__testmultiplegenomes.RAST.CDS.425, Pseudomonas_E_qingdaonensis_S29_bc29__testmultiplegenomes.RAST.CDS.5473, Pseudomonas_E_qingdaonensis_S29_bc29__testmultiplegenomes.RAST.CDS.2499, Pseudomonas_E_qingdaonensis_S29_bc29__testmultiplegenomes.RAST.CDS.2500, Pseudomonas_E_qingdaonensis_S29_bc29__testmultiplegenomes.RAST.CDS.5913, Pseudomonas_E_qingdaonensis_S29_bc29__testmultiplegenomes.RAST.CDS.5214, Pseudomonas_E_qingdaonensis_S29_bc29__testmultiplegenomes.RAST.CDS.460, Pseudomonas_E_qingdaonensis_S29_bc29__testmultiplegenomes.RAST.CDS.5439, Pseudomonas_E_qingdaonensis_S29_bc29__testmultiplegenomes.RAST.CDS.5789, Pseudomonas_E_qingdaonensis_S29_bc29__testmultiplegenomes.RAST.CDS.5441, Pseudomonas_E_qingdaonensis_S29_bc29__testmultiplegenomes.RAST.CDS.5440, Pseudomonas_E_qingdaonensis_S29_bc29__testmultiplegenomes.RAST.CDS.5816, Pseudomonas_E_qingdaonensis_S29_bc29__testmultiplegenomes.RAST.CDS.3936, Pseudomonas_E_qingdaonensis_S29_bc29__testmultiplegenomes.RAST.CDS.5341, Pseudomonas_E_qingdaonensis_S29_bc29__testmultiplegenomes.RAST.CDS.3934, Pseudomonas_E_qingdaonensis_S29_bc29__testmultiplegenomes.RAST.CDS.3935, Pseudomonas_E_qingdaonensis_S29_bc29__testmultiplegenomes.RAST.CDS.5137, Pseudomonas_E_qingdaonensis_S29_bc29__testmultiplegenomes.RAST.CDS.5346, Pseudomonas_E_qingdaonensis_S29_bc29__testmultiplegenomes.RAST.CDS.6124, Pseudomonas_E_qingdaonensis_S29_bc29__testmultiplegenomes.RAST.CDS.4295, Pseudomonas_E_qingdaonensis_S29_bc29__testmultiplegenomes.RAST.CDS.685, Pseudomonas_E_qingdaonensis_S29_bc29__testmultiplegenomes.RAST.CDS.155, Pseudomonas_E_qingdaonensis_S29_bc29__testmultiplegenomes.RAST.CDS.4901, Pseudomonas_E_qingdaonensis_S29_bc29__testmultiplegenomes.RAST.CDS.323, Pseudomonas_E_qingdaonensis_S29_bc29__testmultiplegenomes.RAST.CDS.6011